Model Exported from COBRA Toolbox (ankueken/concordant_complexes), a genome-scale metabolic model of Arabidopsis thaliana: subsystems with one or two reactions

starch degradation, sucrose degradation
- Glucose + ATP → Glucose 6-phosphate + ADP + H+, proton in the cytoplasm. Hexokinase (EC 2.7.1.1), encoded by gp_G@_TWO__G__ONE____NINE____EIGHT____SIX____ZERO__.

sucrose synthesis, sucrose degradation, gluconeogenesis
- Fructose 6-phosphate ⇌ Glucose 6-phosphate in the cytoplasm. G6P isomerase (EC 5.3.1.9), no gene assigned.

sucrose synthesis, sucrose degradation
- Glucose 6-phosphate ⇌ Glucose 1-phosphate in the cytoplasm. Phosphoglucomutase (EC 5.4.2.2), encoded by gp_G@_ONE__G__TWO____THREE____ONE____NINE____ZERO__ or gp_G@_ONE__G__SEVEN____ZERO____SEVEN____THREE____ZERO__ or gp_G@_FIVE__G__FIVE____ONE____EIGHT____TWO____ZERO__.

sucrose synthesis, sucrose degradation, pyrophosphate recycling
- H+, proton + Glucose 1-phosphate + Uridine triphosphate ⇌ UDP-Glucose + Diphosphate, Pyrophosphate in the cytoplasm. UDPG pyrophosphorylase (EC 2.7.7.9), encoded by gp_G@_FIVE__G__ONE____SEVEN____THREE____ONE____ZERO__ or gp_G@_THREE__G__ZERO____THREE____TWO____FIVE____ZERO__.

trehalose synthesis
- Glucose 6-phosphate + UDP-Glucose → Uridine diphosphate + Trehalose 6-phosphate in the cytoplasm. UDPG:G6P glucosyltransferase (EC 2.4.1.15), encoded by gp_G@_ONE__G__SIX____ZERO____ONE____FOUR____ZERO__ or gp_G@_TWO__G__ONE____EIGHT____SEVEN____ZERO____ZERO__ or gp_G@_ONE__G__SEVEN____EIGHT____FIVE____EIGHT____ZERO__ or gp_G@_ONE__G__ONE____SIX____NINE____EIGHT____ZERO__ or gp_G@_ONE__G__ONE____SEVEN____ZERO____ZERO____ZERO__ or gp_G@_ONE__G__ZERO____SIX____FOUR____ONE____ZERO__.
- H2O, water + Trehalose 6-phosphate → Orthophosphate + Trehalose in the cytoplasm. Tre phosphatase (EC 3.1.3.12), encoded by gp_G@_ONE__G__TWO____TWO____TWO____ONE____ZERO__ or gp_G@_ONE__G__THREE____FIVE____NINE____ONE____ZERO__ or gp_G@_TWO__G__TWO____TWO____ONE____NINE____ZERO__ or gp_G@_FOUR__G__ONE____TWO____FOUR____THREE____ZERO__ or gp_G@_FOUR__G__TWO____TWO____FIVE____NINE____ZERO__ or gp_G@_FOUR__G__THREE____NINE____SEVEN____SEVEN____ZERO__ or gp_G@_FIVE__G__SIX____FIVE____ONE____FOUR____ZERO__.

pyruvate decarboxylation, tricarboxylic acid cycle
- Dihydrolipoamide + NAD+ → H+, proton + Lipoamide + NADH in the mitochondrion. DHL dehydrogenase (EC 1.8.1.4), no gene assigned.

tricarboxylic acid cycle, oxidative phosphorylation
- Succinate + Ubiquinone → Fumarate + Ubiquinol in the mitochondrion. SCA dehydrogenase (Q) (EC 1.3.5.1), encoded by (gp_G@_FIVE__G__SIX____SIX____SEVEN____SIX____ZERO__ or gp_G@_TWO__G__ONE____EIGHT____FOUR____FIVE____ZERO__) and (gp_G@_THREE__G__TWO____SEVEN____THREE____EIGHT____ZERO__ or gp_G@_FIVE__G__FOUR____ZERO____SIX____FIVE____ZERO__ or gp_G@_FIVE__G__SIX____FIVE____ONE____SIX____FIVE__) and (gp_G@_FIVE__G__ZERO____NINE____SIX____ZERO____ZERO__ or gp_G@_FOUR__G__THREE____TWO____TWO____ONE____ZERO__) and gp_G@_TWO__G__FOUR____SIX____FIVE____ZERO____FIVE__ and gp_G@_ONE__G__FOUR____SEVEN____FOUR____TWO____ZERO__ and gp_G@_ONE__G__ZERO____EIGHT____FOUR____EIGHT____ZERO__ and (gp_G@_THREE__G__FOUR____SEVEN____EIGHT____THREE____THREE__ or gp_G@_FIVE__G__SIX____TWO____FIVE____SEVEN____FIVE__) and gp_G@_TWO__G__FOUR____SIX____THREE____NINE____ZERO__.

photorespiration, glycine synthesis
- Glyoxylate + Glutamate → Glycine + alpha-Ketoglutarate, 2-Oxoglutarate in the periplasm. Glu:GLX aminotransferase (EC 2.6.1.4), encoded by gp_G@_ONE__G__TWO____THREE____THREE____ONE____ZERO__ or gp_G@_ONE__G__SEVEN____ZERO____FIVE____EIGHT____ZERO__.
- Glyoxylate + Serine → Glycine + Hydroxypyruvate in the periplasm. Ser:GLX aminotransferase (EC 2.6.1.45), no gene assigned.

PRPP synthesis
- ATP + Ribose 5-phosphate → H+, proton + 5-Phosphoribosyl 1-pyrophosphate + Adenosine 5-phosphate in the unknownCompartment2. R5P diphosphokinase (EC 2.7.6.1), encoded by gp_G@_TWO__G__THREE____FIVE____THREE____NINE____ZERO__ or gp_G@_ONE__G__THREE____TWO____THREE____EIGHT____ZERO__ or gp_G@_ONE__G__ONE____ZERO____SEVEN____ZERO____ZERO__ or gp_G@_TWO__G__FOUR____FOUR____FIVE____THREE____ZERO__.

actyl-coenzyme A synthesis
- ATP + Citrate + CoA → ADP + Orthophosphate + Oxaloacetate + Acetyl-Coenzyme A in the cytoplasm. ATP-Cit lyase (EC 2.3.3.8), no gene assigned.
- ATP + CoA + Acetate → H+, proton + Diphosphate, Pyrophosphate + Adenosine 5-phosphate + Acetyl-Coenzyme A in the unknownCompartment2. A-CoA synthetase (EC 6.2.1.1), encoded by gp_G@_FIVE__G__THREE____SIX____EIGHT____EIGHT____ZERO__.

fatty acid synthesis
- ATP + Acetyl-Coenzyme A + Bicarbonate → H+, proton + ADP + Orthophosphate + Malonyl-Coenzyme A in the unknownCompartment2. A-CoA carboxylase (EC 6.4.1.2), encoded by (gp_G@_FIVE__G__ONE____SIX____THREE____NINE____ZERO__ or gp_G@_FIVE__G__ONE____FIVE____FIVE____THREE____ZERO__) and gp_G@_FIVE__G__THREE____FIVE____THREE____SIX____ZERO__.
- Malonyl-Coenzyme A + Acyl-carrier protein → CoA + Malonyl-acyl-carrier-protein in the unknownCompartment2. M-CoA:ACP malonyltransferase (EC 2.3.1.39), encoded by gp_G@_TWO__G__THREE____ZERO____TWO____ZERO____ZERO__.

TRX recycling
- NADPH + Oxidized thioredoxin → NADP+ + Reduced thioredoxin in the cytoplasm. Thioredoxin reductase (EC 1.8.1.9), no gene assigned.

carbon fixation
- H2O, water + CO2, carbon dioxide → H+, proton + Bicarbonate in the cytoplasm. HCO3 dehydratase (EC 4.2.1.1), encoded by gp_G@_ONE__G__ZERO____EIGHT____ZERO____SIX____FIVE__ or gp_G@_FIVE__G__ZERO____FOUR____ONE____EIGHT____ZERO__ or gp_G@_FOUR__G__TWO____ZERO____NINE____NINE____ZERO__ or gp_G@_FOUR__G__TWO____ONE____ZERO____ZERO____ZERO__ or gp_G@_TWO__G__TWO____EIGHT____TWO____ONE____ZERO__ or gp_G@_THREE__G__FIVE____TWO____SEVEN____TWO____ZERO__.
- H2O, water + CO2, carbon dioxide → H+, proton + Bicarbonate in the unknownCompartment2. HCO3 dehydratase (EC 4.2.1.1), encoded by gp_G@_FOUR__G__TWO____ZERO____NINE____NINE____ZERO__ or gp_G@_ONE__G__ZERO____EIGHT____ZERO____EIGHT____ZERO__ or gp_G@_THREE__G__FIVE____TWO____SEVEN____TWO____ZERO__.

arginine synthesis, UMP synthesis
- H2O, water + 2 ATP + Bicarbonate + Glutamine → 3 H+, proton + 2 ADP + Orthophosphate + Glutamate + Carbamoyl phosphate in the unknownCompartment2. CBP synthase (EC 6.3.5.5), encoded by gp_G@_THREE__G__TWO____SEVEN____SEVEN____FOUR____ZERO__ and gp_G@_ONE__G__TWO____NINE____NINE____ZERO____ZERO__.

arginine synthesis, IMP synthesis, AMP synthesis
- H2O, water + Fumarate → Malate in the cytoplasm. Fum hydratase (EC 4.2.1.2), encoded by gp_G@_FIVE__G__FIVE____ZERO____NINE____FIVE____ZERO__.

asparagine synthesis, lysine synthesis, methionine synthesis
- ATP + H2O, water + Glutamine + Aspartate → H+, proton + Diphosphate, Pyrophosphate + Adenosine 5-phosphate + Glutamate + Asparagine in the cytoplasm. Asn synthase (EC 6.3.5.4), encoded by gp_G@_FIVE__G__SIX____FIVE____ZERO____ONE____ZERO__ or gp_G@_FIVE__G__ONE____ZERO____TWO____FOUR____ZERO__ or gp_G@_THREE__G__FOUR____SEVEN____THREE____FOUR____ZERO__.

isoleucine synthesis, leucine synthesis, valine synthesis
- H+, proton + Pyruvate + ThPP, Thiamine pyrophosphate → CO2, carbon dioxide + 2-(alpha-Hydroxyethyl)thiamine diphosphate in the unknownCompartment2. AL synthase (EC 2.2.1.6, 1.2.4.1), no gene assigned.

lysine synthesis, methionine synthesis, threonine synthesis
- ATP + Aspartate → ADP + Aspartyl-4-phosphate in the unknownCompartment2. Asp kinase (EC 2.7.2.4), no gene assigned.

methionine synthesis, THF recycling
- NADH + 5,10-Methylenetetrahydrofolate → NAD+ + 5-Methyltetrahydrofolate in the cytoplasm. 5M-THF oxidoreductase (EC 1.5.1.20), no gene assigned.
- H2O, water + Glycine + 5,10-Methylenetetrahydrofolate ⇌ 5,6,7,8-Tetrahydrofolate + Serine in the cytoplasm. Gly hydroxymethyltransferase (EC 2.1.2.1), no gene assigned.

phenylalanine synthesis, tyrosine synthesis
- Chorismate → Prephenate in the unknownCompartment2. CHR mutase (EC 5.4.99.5), encoded by gp_G@_THREE__G__TWO____NINE____TWO____ZERO____ZERO__ or gp_G@_FIVE__G__ONE____ZERO____EIGHT____SEVEN____ZERO__ or gp_G@_ONE__G__SIX____NINE____THREE____SEVEN____ZERO__.
- Glutamate + Prephenate ⇌ alpha-Ketoglutarate, 2-Oxoglutarate + Arogenate in the unknownCompartment2. Glu:PRE aminotransferase (EC 2.6.1.79), encoded by gp_G@_TWO__G__TWO____TWO____TWO____FIVE____ZERO__.

phenylalanine synthesis
- H+, proton + Arogenate → H2O, water + CO2, carbon dioxide + Phenylalanine in the unknownCompartment2. AGN dehydratase (EC 4.2.1.91), encoded by gp_G@_ONE__G__ZERO____EIGHT____TWO____FIVE____ZERO__ or gp_G@_THREE__G__ZERO____SEVEN____SIX____THREE____ZERO__ or gp_G@_ONE__G__ONE____ONE____SEVEN____NINE____ZERO__ or gp_G@_TWO__G__TWO____SEVEN____EIGHT____TWO____ZERO__ or gp_G@_THREE__G__FOUR____FOUR____SEVEN____TWO____ZERO__ or gp_G@_FIVE__G__TWO____TWO____SIX____THREE____ZERO__.

serine racemization
- Serine → Pyruvate + Ammonia in the cytoplasm. Ser racemase (EC 4.3.1.18), encoded by gp_G@_FOUR__G__ONE____ONE____SIX____FOUR____ZERO__.

threonine synthesis
- H2O, water + O-Phosphohomoserine → Orthophosphate + Threonine in the unknownCompartment2. Threonine synthase (EC 4.2.3.1), no gene assigned.

tyrosine synthesis
- NADP+ + Arogenate → NADPH + CO2, carbon dioxide + Tyrosine in the unknownCompartment2. AGN dehydrogenase (EC 1.3.1.78), encoded by gp_G@_ONE__G__ONE____FIVE____SEVEN____ONE____ZERO__.

valine synthesis
- Glutamate + 3-Methyl-2-oxobutanoate ⇌ alpha-Ketoglutarate, 2-Oxoglutarate + Valine in the unknownCompartment2. B.-chain-aa transaminase (EC 2.6.1.42), encoded by gp_G@_THREE__G__FOUR____NINE____SIX____EIGHT____ZERO__ or gp_G@_ONE__G__ONE____ZERO____ZERO____SEVEN____ZERO__ or gp_G@_FIVE__G__SIX____FIVE____SEVEN____EIGHT____ZERO__.

AMP synthesis
- Aspartate + Inosine 5-phosphate + Guanosine triphosphate → H+, proton + Orthophosphate + N6-(1,2-Dicarboxyethyl)-AMP + Guanosine diphosphate in the unknownCompartment2. Adenylo-SCA synthase (EC 6.3.4.4), no gene assigned.
- N6-(1,2-Dicarboxyethyl)-AMP → Adenosine 5-phosphate + Fumarate in the unknownCompartment2. Adenylo-SCA lyase (EC 4.3.2.2), encoded by gp_G@_FOUR__G__ONE____EIGHT____FOUR____FOUR____ZERO__ or gp_G@_ONE__G__THREE____SIX____TWO____EIGHT____ZERO__.

CTP synthesis
- ATP + H2O, water + Uridine triphosphate + Glutamine → ADP + 2 H+, proton + Orthophosphate + Glutamate + Cytidine triphosphate in the cytoplasm. CTP synthase (EC 6.3.4.2), encoded by gp_G@_THREE__G__ONE____TWO____SIX____SEVEN____ZERO__ or gp_G@_FOUR__G__ZERO____TWO____ONE____TWO____ZERO__ or gp_G@_FOUR__G__TWO____ZERO____THREE____TWO____ZERO__ or gp_G@_TWO__G__THREE____FOUR____EIGHT____NINE____ZERO__ or gp_G@_ONE__G__THREE____ZERO____EIGHT____TWO____ZERO__.

im-/export
- ⇌ H+, proton in the cytoplasm. Proton sink/source for charge balancing of im-/export, encoded by __45__.